Cardiolipin Biosynthesis CL(14:0/20:0/23:0/23:0) (SMP0201613, PW203306)

Organism: Homo sapiens
Category: Metabolic

Summary:
Cardiolipin (CL) is an important component of the inner mitochondrial membrane where it constitutes about 20% of the total lipid composition. It is essential for the optimal function of numerous enzymes that are involved in mitochondrial energy metabolism (Wikipedia). Cardiolipin biosynthesis occurs mainly in the mitochondria, but there also exists an alternative synthesis route for CDP-diacylglycerol that takes place in the endoplasmic reticulum. This second route may supplement this pathway. All membrane-localized enzymes are coloured dark green in the image. First, dihydroxyacetone phosphate (or glycerone phosphate) from glycolysis is used by the cytosolic enzyme glycerol-3-phosphate dehydrogenase [NAD(+)] to synthesize sn-glycerol 3-phosphate. Second, the mitochondrial outer membrane enzyme glycerol-3-phosphate acyltransferase esterifies an acyl-group to the sn-1 position of sn-glycerol 3-phosphate to form 1-acyl-sn-glycerol 3-phosphate (lysophosphatidic acid or LPA). Third, the enzyme 1-acyl-sn-glycerol-3-phosphate acyltransferase converts LPA into phosphatidic acid (PA or 1,2-diacyl-sn-glycerol 3-phosphate) by esterifying an acyl-group to the sn-2 position of the glycerol backbone. PA is then transferred to the inner mitochondrial membrane to continue cardiolipin synthesis. Fourth, magnesium-dependent phosphatidate cytidylyltransferase catalyzes the conversion of PA into CDP-diacylglycerol. Fifth, CDP-diacylglycerol--glycerol-3-phosphate 3-phosphatidyltransferase synthesizes phosphatidylglycerophosphate (PGP). Sixth, phosphatidylglycerophosphatase and protein-tyrosine phosphatase dephosphorylates PGP to form phosphatidylglycerol (PG). Last, cardiolipin synthase catalyzes the synthesis of cardiolipin by transferring a phosphatidyl group from a second CDP-diacylglycerol to PG. It requires a divalent metal cation cofactor.

References:
PMID 16678169, PMID 21173190, PMID 22409430, PMID 16460752, PMID 24549054, PMID 7772607, PMID 14702039, PMID 17974005